blankName (saracardoso/Metabolic_Models): Fatty acid activation (endoplasmic reticular)
Organism: Homo sapiens
55 reactions and 11 genes.

1. MAR02942, EC 6.2.1.3
   AMP + lauroyl-CoA + PPi => ATP + CoA + lauric acid  (endoplasmic reticulum)
   Genes: ACSL4 or ACSBG1 or ACSL3 or ACSBG2 or SLC27A2 or ACSL1 or ACSL6 or ACSL5 or MEIKIN Closed in the default model.

2. MAR02943, EC 6.2.1.3
   AMP + PPi + tridecanoyl-CoA => ATP + CoA + tridecylic acid  (endoplasmic reticulum)
   Genes: ACSL4 or ACSBG1 or ACSL3 or ACSBG2 or SLC27A2 or ACSL1 or ACSL6 or ACSL5 or MEIKIN Closed in the default model.

3. MAR02944, EC 6.2.1.3
   AMP + myristoyl-CoA + PPi => ATP + CoA + myristic acid  (endoplasmic reticulum)
   Genes: ACSL4 or ACSBG1 or ACSL3 or ACSBG2 or SLC27A2 or ACSL1 or ACSL6 or ACSL5 or MEIKIN Closed in the default model.

4. MAR02945, EC 6.2.1.3
   5-tetradecenoyl-CoA + AMP + PPi => ATP + CoA + physeteric acid  (endoplasmic reticulum)
   Genes: ACSL4 or ACSBG1 or ACSL3 or ACSBG2 or SLC27A2 or ACSL1 or ACSL6 or ACSL5 or MEIKIN Closed in the default model.

5. MAR02946, EC 6.2.1.3
   (9E)-tetradecenoic acid + ATP + CoA => (9E)-tetradecenoyl-CoA + AMP + PPi  (endoplasmic reticulum)
   Genes: ACSL4 or ACSBG1 or ACSL3 or ACSBG2 or SLC27A2 or ACSL1 or ACSL6 or ACSL5 or MEIKIN Closed in the default model.

6. MAR02947, EC 6.2.1.3
   (7Z)-tetradecenoic acid + ATP + CoA => (7Z)-tetradecenoyl-CoA + AMP + PPi  (endoplasmic reticulum)
   Genes: ACSL4 or ACSBG1 or ACSL3 or ACSBG2 or SLC27A2 or ACSL1 or ACSL6 or ACSL5 or MEIKIN Closed in the default model.

7. MAR02948, EC 6.2.1.3
   AMP + pentadecanoyl-CoA + PPi => ATP + CoA + pentadecylic acid  (endoplasmic reticulum)
   Genes: ACSL4 or ACSBG1 or ACSL3 or ACSBG2 or SLC27A2 or ACSL1 or ACSL6 or ACSL5 or MEIKIN Closed in the default model.

8. MAR02949, EC 6.2.1.3
   AMP + palmitoyl-CoA + PPi => ATP + CoA + palmitate  (endoplasmic reticulum)
   Genes: ACSL4 or ACSBG1 or ACSL3 or ACSBG2 or SLC27A2 or ACSL1 or ACSL6 or ACSL5 or MEIKIN
   Evidence: PMID 8584017, 10548543, 17379924, 17681178, 10548543 Closed in the default model.

9. MAR02951, EC 6.2.1.3
   7-hexadecenoyl-CoA + AMP + PPi => 7-palmitoleic acid + ATP + CoA  (endoplasmic reticulum)
   Genes: ACSL4 or ACSBG1 or ACSL3 or ACSBG2 or SLC27A2 or ACSL1 or ACSL6 or ACSL5 or MEIKIN Closed in the default model.

10. MAR02952, EC 6.2.1.3
   AMP + palmitoleoyl-CoA + PPi => ATP + CoA + palmitolate  (endoplasmic reticulum)
   Genes: ACSL4 or ACSBG1 or ACSL3 or ACSBG2 or SLC27A2 or ACSL1 or ACSL6 or ACSL5 or MEIKIN
   Evidence: PMID 8584017, 9784915, 10479480 Closed in the default model.

11. MAR02954, EC 6.2.1.3
   AMP + heptadecanoyl-CoA + PPi => ATP + CoA + margaric acid  (endoplasmic reticulum)
   Genes: ACSL4 or ACSBG1 or ACSL3 or ACSBG2 or SLC27A2 or ACSL1 or ACSL6 or ACSL5 or MEIKIN Closed in the default model.

12. MAR02955, EC 6.2.1.3
   (10Z)-heptadecenoic acid + ATP + CoA => (10Z)-heptadecenoyl-CoA + AMP + PPi  (endoplasmic reticulum)
   Genes: ACSL4 or ACSBG1 or ACSL3 or ACSBG2 or SLC27A2 or ACSL1 or ACSL6 or ACSL5 or MEIKIN Closed in the default model.

13. MAR02956, EC 6.2.1.3
   9-heptadecenoyl-CoA + AMP + PPi => 9-heptadecylenic acid + ATP + CoA  (endoplasmic reticulum)
   Genes: ACSL4 or ACSBG1 or ACSL3 or ACSBG2 or SLC27A2 or ACSL1 or ACSL6 or ACSL5 or MEIKIN Closed in the default model.

14. MAR02957, EC 6.2.1.3
   AMP + PPi + stearoyl-CoA => ATP + CoA + stearate  (endoplasmic reticulum)
   Genes: ACSL4 or ACSBG1 or ACOT2 or ACSL3 or ACSBG2 or SLC27A2 or ACSL1 or ACSL6 or ACOT4 or ACSL5 or MEIKIN
   Evidence: PMID 8584017 Closed in the default model.

15. MAR02959, EC 6.2.1.3
   ATP + CoA + oleate => AMP + oleoyl-CoA + PPi  (endoplasmic reticulum)
   Genes: ACSL4 or ACSBG1 or ACSL3 or ACSBG2 or SLC27A2 or ACSL1 or ACSL6 or ACSL5 or MEIKIN
   Evidence: PMID 8584017

16. MAR02961, EC 6.2.1.3
   (9E)-octadecenoyl-CoA + AMP + PPi => ATP + CoA + elaidate  (endoplasmic reticulum)
   Genes: ACSL4 or ACSBG1 or ACSL3 or ACSBG2 or SLC27A2 or ACSL1 or ACSL6 or ACSL5 or MEIKIN Closed in the default model.

17. MAR02962, EC 6.2.1.3
   (13Z)-octadecenoic acid + ATP + CoA => (13Z)-octadecenoyl-CoA + AMP + PPi  (endoplasmic reticulum)
   Genes: ACSL4 or ACSBG1 or ACSL3 or ACSBG2 or SLC27A2 or ACSL1 or ACSL6 or ACSL5 or MEIKIN Closed in the default model.

18. MAR02963, EC 6.2.1.3
   AMP + cis-vaccenoyl-CoA + PPi => ATP + cis-vaccenic acid + CoA  (endoplasmic reticulum)
   Genes: ACSL4 or ACSBG1 or ACSL3 or ACSBG2 or SLC27A2 or ACSL1 or ACSL6 or ACSL5 or MEIKIN Closed in the default model.

19. MAR02964, EC 6.2.1.3
   (6Z,9Z)-octadecadienoic acid + ATP + CoA => (6Z,9Z)-octadecadienoyl-CoA + AMP + PPi  (endoplasmic reticulum)
   Genes: ACSL4 or ACSBG1 or ACSL3 or ACSBG2 or SLC27A2 or ACSL1 or ACSL6 or ACSL5 or MEIKIN Closed in the default model.

20. MAR02965, EC 6.2.1.3
   AMP + nonadecanoyl-CoA + PPi => ATP + CoA + nonadecylic acid  (endoplasmic reticulum)
   Genes: ACSL4 or ACSBG1 or ACSL3 or ACSBG2 or SLC27A2 or ACSL1 or ACSL6 or ACSL5 or MEIKIN Closed in the default model.

21. MAR02966, EC 6.2.1.3
   AMP + eicosanoyl-CoA + PPi => ATP + CoA + eicosanoate  (endoplasmic reticulum)
   Genes: ACSL4 or ACSBG1 or ACSL3 or ACSBG2 or SLC27A2 or ACSL1 or ACSL6 or ACSL5 or MEIKIN Closed in the default model.

22. MAR02967, EC 6.2.1.3
   (11Z)-eicosenoyl-CoA + AMP + PPi => ATP + cis-gondoic acid + CoA  (endoplasmic reticulum)
   Genes: ACSL4 or ACSBG1 or ACSL3 or ACSBG2 or SLC27A2 or ACSL1 or ACSL6 or ACSL5 or MEIKIN Closed in the default model.

23. MAR02968, EC 6.2.1.3
   (13Z)-eicosenoic acid + ATP + CoA => (13Z)-eicosenoyl-CoA + AMP + PPi  (endoplasmic reticulum)
   Genes: ACSL4 or ACSBG1 or ACSL3 or ACSBG2 or SLC27A2 or ACSL1 or ACSL6 or ACSL5 or MEIKIN Closed in the default model.

24. MAR02969, EC 6.2.1.3
   9-eicosenoic acid + ATP + CoA => 9-eicosenoyl-CoA + AMP + PPi  (endoplasmic reticulum)
   Genes: ACSL4 or ACSBG1 or ACSL3 or ACSBG2 or SLC27A2 or ACSL1 or ACSL6 or ACSL5 or MEIKIN Closed in the default model.

25. MAR02970, EC 6.2.1.3
   (8Z,11Z)-eicosadienoyl-CoA + AMP + PPi => 8,11-eicosadienoic acid + ATP + CoA  (endoplasmic reticulum)
   Genes: ACSL4 or ACSBG1 or ACSL3 or ACSBG2 or SLC27A2 or ACSL1 or ACSL6 or ACSL5 or MEIKIN Closed in the default model.

26. MAR02971, EC 6.2.1.3
   (5Z,8Z,11Z)-eicosatrienoyl-CoA + AMP + PPi => ATP + CoA + mead acid  (endoplasmic reticulum)
   Genes: ACSL4 or ACSBG1 or ACSL3 or ACSBG2 or SLC27A2 or ACSL1 or ACSL6 or ACSL5 or MEIKIN Closed in the default model.

27. MAR02972, EC 6.2.1.3
   AMP + heneicosanoyl-CoA + PPi => ATP + CoA + henicosanoic acid  (endoplasmic reticulum)
   Genes: ACSL4 or ACSBG1 or ACSL3 or ACSBG2 or SLC27A2 or ACSL1 or ACSL6 or ACSL5 or MEIKIN Closed in the default model.

28. MAR02973, EC 6.2.1.3
   AMP + docosanoyl-CoA + PPi => ATP + behenic acid + CoA  (endoplasmic reticulum)
   Genes: ACSL4 or ACSBG1 or ACSL3 or ACSBG2 or SLC27A2 or ACSL1 or ACSL6 or ACSL5 or MEIKIN Closed in the default model.

29. MAR02974, EC 6.2.1.3
   (13Z)-docosenoyl-CoA + AMP + PPi => ATP + cis-erucic acid + CoA  (endoplasmic reticulum)
   Genes: ACSL4 or ACSBG1 or ACSL3 or ACSBG2 or SLC27A2 or ACSL1 or ACSL6 or ACSL5 or MEIKIN Closed in the default model.

30. MAR02975, EC 6.2.1.3
   (11Z)-docosenoyl-CoA + AMP + PPi => ATP + cis-cetoleic acid + CoA  (endoplasmic reticulum)
   Genes: ACSL4 or ACSBG1 or ACSL3 or ACSBG2 or SLC27A2 or ACSL1 or ACSL6 or ACSL5 or MEIKIN Closed in the default model.

31. MAR02976, EC 6.2.1.3
   AMP + PPi + tricosanoyl-CoA => ATP + CoA + tricosanoic acid  (endoplasmic reticulum)
   Genes: ACSL4 or ACSBG1 or ACSL3 or ACSBG2 or SLC27A2 or ACSL1 or ACSL6 or ACSL5 or MEIKIN Closed in the default model.

32. MAR02977, EC 6.2.1.3
   AMP + PPi + tetracosanoyl-CoA => ATP + CoA + lignocerate  (endoplasmic reticulum)
   Genes: ACSL4 or ACSBG1 or ACSL3 or ACSBG2 or SLC27A2 or ACSL1 or ACSL6 or ACSL5 or MEIKIN Closed in the default model.

33. MAR02978, EC 6.2.1.3
   (15Z)-tetracosenoyl-CoA + AMP + PPi => ATP + CoA + nervonic acid  (endoplasmic reticulum)
   Genes: ACSL4 or ACSBG1 or ACSL3 or ACSBG2 or SLC27A2 or ACSL1 or ACSL6 or ACSL5 or MEIKIN Closed in the default model.

34. MAR02979, EC 6.2.1.3
   AMP + hexacosanoyl-CoA + PPi => ATP + cerotic acid + CoA  (endoplasmic reticulum)
   Genes: ACSL4 or ACSBG1 or ACSL3 or ACSBG2 or SLC27A2 or ACSL1 or ACSL6 or ACSL5 or MEIKIN Closed in the default model.

35. MAR02980, EC 6.2.1.3
   AMP + hexacosenoyl-CoA + PPi => ATP + CoA + ximenic acid  (endoplasmic reticulum)
   Genes: ACSL4 or ACSBG1 or ACSL3 or ACSBG2 or SLC27A2 or ACSL1 or ACSL6 or ACSL5 or MEIKIN Closed in the default model.

36. MAR02981, EC 6.2.1.3
   AMP + linolenoyl-CoA + PPi <=> ATP + CoA + linolenate  (endoplasmic reticulum)
   Genes: ACSL4 or ACSBG1 or ACSL3 or ACSBG2 or SLC27A2 or ACSL1 or ACSL6 or ACSL5 or MEIKIN

37. MAR02982, EC 6.2.1.3
   (6Z,9Z,12Z,15Z)-octadecatetraenoyl-CoA + AMP + PPi <=> ATP + CoA + stearidonic acid  (endoplasmic reticulum)
   Genes: ACSL4 or ACSBG1 or ACSL3 or ACSBG2 or SLC27A2 or ACSL1 or ACSL6 or ACSL5 or MEIKIN

38. MAR02983, EC 6.2.1.3
   (8Z,11Z,14Z,17Z)-eicosatetraenoyl-CoA + AMP + PPi => ATP + CoA + omega-3-arachidonic acid  (endoplasmic reticulum)
   Genes: ACSL4 or ACSBG1 or ACSL3 or ACSBG2 or SLC27A2 or ACSL1 or ACSL6 or ACSL5 or MEIKIN Closed in the default model.

39. MAR02984, EC 6.2.1.3
   (5Z,8Z,11Z,14Z,17Z)-eicosapentaenoyl-CoA + AMP + PPi => ATP + CoA + EPA  (endoplasmic reticulum)
   Genes: ACSL4 or ACSBG1 or ACSL3 or ACSBG2 or SLC27A2 or ACSL1 or ACSL6 or ACSL5 or MEIKIN
   Evidence: PMID 10479480, 9784915, 10479480, 9784915 Closed in the default model.

40. MAR02985, EC 6.2.1.3
   (7Z,10Z,13Z,16Z,19Z)-docosapentaenoyl-CoA + AMP + PPi => ATP + CoA + DPA  (endoplasmic reticulum)
   Genes: ACSL4 or ACSBG1 or ACSL3 or ACSBG2 or SLC27A2 or ACSL1 or ACSL6 or ACSL5 or MEIKIN Closed in the default model.

41. MAR02986, EC 6.2.1.3
   (9Z,12Z,15Z,18Z,21Z)-TPA + ATP + CoA => (9Z,12Z,15Z,18Z,21Z)-tetracosapentaenoyl-CoA + AMP + PPi  (endoplasmic reticulum)
   Genes: ACSL4 or ACSBG1 or ACSL3 or ACSBG2 or SLC27A2 or ACSL1 or ACSL6 or ACSL5 or MEIKIN Closed in the default model.

42. MAR02987, EC 6.2.1.3
   (6Z,9Z,12Z,15Z,18Z,21Z)-THA + ATP + CoA => (6Z,9Z,12Z,15Z,18Z,21Z)-tetracosahexaenoyl-CoA + AMP + PPi  (endoplasmic reticulum)
   Genes: ACSL4 or ACSBG1 or ACSL3 or ACSBG2 or SLC27A2 or ACSL1 or ACSL6 or ACSL5 or MEIKIN
   Evidence: PMID 9784915, 9784915 Closed in the default model.

43. MAR02988, EC 6.2.1.3
   (4Z,7Z,10Z,13Z,16Z,19Z)-docosahexaenoyl-CoA + AMP + PPi => ATP + CoA + DHA  (endoplasmic reticulum)
   Genes: ACSL4 or ACSBG1 or ACSL3 or ACSBG2 or SLC27A2 or ACSL1 or ACSL6 or ACSL5 or MEIKIN Closed in the default model.

44. MAR02989, EC 6.2.1.3
   (11Z,14Z,17Z)-eicosatrienoic acid + ATP + CoA => (11Z,14Z,17Z)-eicosatrienoyl-CoA + AMP + PPi  (endoplasmic reticulum)
   Genes: ACSL4 or ACSBG1 or ACSL3 or ACSBG2 or SLC27A2 or ACSL1 or ACSL6 or ACSL5 or MEIKIN Closed in the default model.

45. MAR02990, EC 6.2.1.3
   13,16,19-docosatrienoic acid + ATP + CoA => 13,16,19-docosatrienoyl-CoA + AMP + PPi  (endoplasmic reticulum)
   Genes: ACSL4 or ACSBG1 or ACSL3 or ACSBG2 or SLC27A2 or ACSL1 or ACSL6 or ACSL5 or MEIKIN Closed in the default model.

46. MAR02991, EC 6.2.1.3
   AMP + linoleoyl-CoA + PPi => ATP + CoA + linoleate  (endoplasmic reticulum)
   Genes: ACSL4 or ACSBG1 or ACSL3 or ACSBG2 or SLC27A2 or ACSL1 or ACSL6 or ACSL5 or MEIKIN
   Evidence: PMID 8584017 Closed in the default model.

47. MAR02992, EC 6.2.1.3
   AMP + gamma-linolenoyl-CoA + PPi <=> ATP + CoA + gamma-linolenate  (endoplasmic reticulum)
   Genes: ACSL4 or ACSBG1 or ACSL3 or ACSBG2 or SLC27A2 or ACSL1 or ACSL6 or ACSL5 or MEIKIN
   Evidence: PMID 8584017

48. MAR02994, EC 6.2.1.3
   AMP + dihomo-gamma-linolenoyl-CoA + PPi <=> ATP + CoA + dihomo-gamma-linolenate  (endoplasmic reticulum)
   Genes: ACSL4 or ACSBG1 or ACSL3 or ACSBG2 or SLC27A2 or ACSL1 or ACSL6 or ACSL5 or MEIKIN

49. MAR02996, EC 6.2.1.3
   AMP + arachidonyl-CoA + PPi => arachidonate + ATP + CoA  (endoplasmic reticulum)
   Genes: ACSL4 or ACSBG1 or ACSL3 or ACSBG2 or SLC27A2 or ACSL1 or ACSL6 or ACSL5 or MEIKIN
   Evidence: PMID 8584017, 12525535, 11889465 Closed in the default model.

50. MAR02998, EC 6.2.1.3
   (7Z,10Z,13Z,16Z)-docosatetraenoyl-CoA + AMP + PPi => adrenic acid + ATP + CoA  (endoplasmic reticulum)
   Genes: ACSL4 or ACSBG1 or ACSL3 or ACSBG2 or SLC27A2 or ACSL1 or ACSL6 or ACSL5 or MEIKIN Closed in the default model.

51. MAR02999, EC 6.2.1.3
   (9Z,12Z,15Z,18Z)-TTA + ATP + CoA => (9Z,12Z,15Z,18Z)-tetracosatetraenoyl-CoA + AMP + PPi  (endoplasmic reticulum)
   Genes: ACSL4 or ACSBG1 or ACSL3 or ACSBG2 or SLC27A2 or ACSL1 or ACSL6 or ACSL5 or MEIKIN Closed in the default model.

52. MAR03000, EC 6.2.1.3
   (6Z,9Z,12Z,15Z,18Z)-TPA + ATP + CoA => (6Z,9Z,12Z,15Z,18Z)-tetracosapentaenoyl-CoA + AMP + PPi  (endoplasmic reticulum)
   Genes: ACSL4 or ACSBG1 or ACSL3 or ACSBG2 or SLC27A2 or ACSL1 or ACSL6 or ACSL5 or MEIKIN
   Evidence: PMID 10479480, 9784915, 10479480, 9784915 Closed in the default model.

53. MAR03001, EC 6.2.1.3
   (4Z,7Z,10Z,13Z,16Z)-DPA + ATP + CoA => (4Z,7Z,10Z,13Z,16Z)-docosapentaenoyl-CoA + AMP + PPi  (endoplasmic reticulum)
   Genes: ACSL4 or ACSBG1 or ACSL3 or ACSBG2 or SLC27A2 or ACSL1 or ACSL6 or ACSL5 or MEIKIN Closed in the default model.

54. MAR03002, EC 6.2.1.3
   (11Z,14Z)-eicosadienoic acid + ATP + CoA => (11Z,14Z)-eicosadienoyl-CoA + AMP + PPi  (endoplasmic reticulum)
   Genes: ACSL4 or ACSBG1 or ACSL3 or ACSBG2 or SLC27A2 or ACSL1 or ACSL6 or ACSL5 or MEIKIN Closed in the default model.

55. MAR03003, EC 6.2.1.3
   (13Z,16Z)-docosadienoic acid + ATP + CoA => (13Z,16Z)-docosadienoyl-CoA + AMP + PPi  (endoplasmic reticulum)
   Genes: ACSL4 or ACSBG1 or ACSL3 or ACSBG2 or SLC27A2 or ACSL1 or ACSL6 or ACSL5 or MEIKIN Closed in the default model.